One subsystem of E_coli_iJO1366_cytosolic_SCC (ankueken/SCC), a genome-scale metabolic model of Escherichia coli str. K-12 substr. MG1655: 54 reactions and 20 genes.

1. 1,4-alpha-D-glucan transport via diffusion (extracellular to periplasm) irreversible, EC 2.4.1.161
   1,4-alpha-D-glucan [extracellular space] => 1,4-alpha-D-glucan [periplasm]
   Genes: lamB

2. Adenosylcobalimin transport via ton system (extermal)
   Adenosylcobalamin [extracellular space] + H+ [periplasm] => H+ [cytosol] + Adenosylcobalamin [periplasm]
   Genes: btuB and (tonB and exbD and exbB)

3. aerobactin secretion (to extracellular)
   aerobactin minus Fe3 [periplasm] + H+ [periplasm] => H+ [cytosol] + aerobactin minus Fe3 [extracellular space]

4. aerobactin transport via ton system (extracellular)
   Aerobactin [extracellular space] + H+ [periplasm] => H+ [cytosol] + Aerobactin [periplasm]

5. Cob(1)alamin transport via ton system (extermal)
   Cob(I)alamin [extracellular space] + H+ [periplasm] => H+ [cytosol] + Cob(I)alamin [periplasm]
   Genes: btuB and (tonB and exbD and exbB)

6. Chloramphenicol transport via TolC system
   Chloramphenicol [periplasm] + H+ [periplasm] => H+ [cytosol] + Chloramphenicol [extracellular space]
   Genes: (acrA and acrB and tolC) or (acrA and acrD and tolC)

7. Coprogen transport via ton system (extracellular)
   coprogen [extracellular space] + H+ [periplasm] => H+ [cytosol] + coprogen [periplasm]
   Genes: fhuE and (tonB and exbD and exbB)

8. Fatty acid (dodecanoate) transport via facilitated irreversible diffusion (extracellular to periplasm)
   Dodecanoate (n-C12:0) [extracellular space] => Dodecanoate (n-C12:0) [periplasm]
   Genes: fadL

9. Doxorubicin transport via TolC system
   doxorubicin [periplasm] + H+ [periplasm] => H+ [cytosol] + doxorubicin [extracellular space]
   Genes: (acrA and acrB and tolC) or (acrA and acrD and tolC)

10. ferric-dicitrate transport via ton system (extracellular)
   Fe(III)dicitrate [extracellular space] + H+ [periplasm] => H+ [cytosol] + Fe(III)dicitrate [periplasm]
   Genes: fecA and (tonB and exbD and exbB)

11. ferric 2,3-dihydroxybenzoylserine transport via ton system (extracellular)
   ferric 2,3-dihydroxybenzoylserine [extracellular space] + H+ [periplasm] => H+ [cytosol] + ferric 2,3-dihydroxybenzoylserine [periplasm]
   Genes: (fiu and (tonB and exbD and exbB)) or (cirA and (tonB and exbD and exbB))

12. Fe(III)hydroxamine transport via ton system (extracellular)
   Fe(III)hydroxamate [extracellular space] + H+ [periplasm] => H+ [cytosol] + Fe(III)hydroxamate [periplasm]
   Genes: fhuA and (tonB and exbD and exbB)

13. ferrichrome transport via ton system (extracellular)
   Ferrichrome [extracellular space] + H+ [periplasm] => H+ [cytosol] + Ferrichrome [periplasm]
   Genes: fhuA and (tonB and exbD and exbB)

14. Fe-enterobactin transport via ton system (extracellular)
   Fe-enterobactin [extracellular space] + H+ [periplasm] => H+ [cytosol] + Fe-enterobactin [periplasm]
   Genes: fepA and (tonB and exbD and exbB)

15. ferroxamine transport via ton system (extracellular)
   ferroxamine [extracellular space] + H+ [periplasm] => H+ [cytosol] + ferroxamine [periplasm]
   Genes: fhuA and (tonB and exbD and exbB)

16. Fusidic acid transport via TolC system
   fusidic acid [periplasm] + H+ [periplasm] => H+ [cytosol] + fusidic acid [extracellular space]
   Genes: (acrA and acrB and tolC) or (acrA and acrD and tolC)

17. D-glucose transport via diffusion (extracellular to periplasm) irreversible
   D-Glucose [extracellular space] => D-Glucose [periplasm]
   Genes: lamB

18. Hexadecanoate transport via facilitated irreversible diffusion (extracellular to periplasm)
   Hexadecanoate (n-C16:0) [extracellular space] => Hexadecanoate (n-C16:0) [periplasm]
   Genes: fadL

19. Hexadecenoate transport via facilitated irreversible diffusion (extracellular to periplasm)
   Hexadecenoate (n-C16:1) [extracellular space] => Hexadecenoate (n-C16:1) [periplasm]
   Genes: fadL

20. maltohexaose transport via diffusion (extracellular to periplasm) irreversible
   Maltohexaose [extracellular space] => Maltohexaose [periplasm]
   Genes: lamB

21. maltopentaoseMaltotriose transport via diffusion (extracellular to periplasm) irreversible
   Maltopentaose [extracellular space] => Maltopentaose [periplasm]
   Genes: lamB

22. Maltotriose transport via diffusion (extracellular to periplasm) irreversible
   Maltotriose [extracellular space] => Maltotriose [periplasm]
   Genes: lamB

23. maltotetraoseMaltotriose transport via diffusion (extracellular to periplasm) irreversible
   Maltotetraose [extracellular space] => Maltotetraose [periplasm]
   Genes: lamB

24. maltoseMaltotriose transport via diffusion (extracellular to periplasm) irreversible
   Maltose [extracellular space] => Maltose [periplasm]
   Genes: lamB

25. Minocycline transport via TolC system
   H+ [periplasm] + minocycline [periplasm] => H+ [cytosol] + minocycline [extracellular space]
   Genes: (acrA and acrB and tolC) or (acrA and acrD and tolC)

26. myo-inositol phosphate transport via diffusion (extracellular to periplasm)
   myo-Inositol hexakisphosphate [extracellular space] => myo-Inositol hexakisphosphate [periplasm]

27. Octadecanoate transport via facilitated irreversible diffusion (extracellular to periplasm)
   octadecanoate (n-C18:0) [extracellular space] => octadecanoate (n-C18:0) [periplasm]
   Genes: fadL

28. Octadecenoate (n-C18:1) transport via facilitated irreversible diffusion (extracellular to periplasm)
   octadecenoate (n-C18:1) [extracellular space] => octadecenoate (n-C18:1) [periplasm]
   Genes: fadL

29. protoheme transport irreversible out via diffusion (periplasm to extracellular)
   Protoheme [periplasm] => Protoheme [extracellular space]

30. Tetradecanoate transport via facilitated irreversible diffusion (extracellular to periplasm)
   tetradecanoate (n-C14:0) [extracellular space] => tetradecanoate (n-C14:0) [periplasm]
   Genes: fadL

31. Tetradecenoate transport via facilitated irreversible diffusion (extracellular to periplasm)
   tetradecenoate (n-C14:1) [extracellular space] => tetradecenoate (n-C14:1) [periplasm]
   Genes: fadL

32. Tetracycline transport via TolC system
   H+ [periplasm] + tetracycline [periplasm] => H+ [cytosol] + tetracycline [extracellular space]
   Genes: (acrA and acrB and tolC) or (acrA and acrD and tolC)

33. N-acetylneuraminate transport via diffusion (extracellular to periplasm)
   N-Acetylneuraminate [extracellular space] => N-Acetylneuraminate [periplasm]
   Genes: nanC or ompF or ompC

34. N-acetylneuraminate transport via diffusion (extracellular to periplasm)
   N-Acetylneuraminate [periplasm] => N-Acetylneuraminate [extracellular space]
   Genes: nanC or ompF or ompC

35. adenosine transport via diffusion (extracellular to periplasm)
   Adenosine [extracellular space] => Adenosine [periplasm]
   Genes: tsx

36. adenosine transport via diffusion (extracellular to periplasm)
   Adenosine [periplasm] => Adenosine [extracellular space]
   Genes: tsx

37. deoxyadenosine transport via diffusion (extracellular to periplasm)
   Deoxyadenosine [extracellular space] => Deoxyadenosine [periplasm]
   Genes: tsx

38. deoxyadenosine transport via diffusion (extracellular to periplasm)
   Deoxyadenosine [periplasm] => Deoxyadenosine [extracellular space]
   Genes: tsx

39. deoxycytidine transport via diffusion (extracellular to periplasm)
   Deoxycytidine [extracellular space] => Deoxycytidine [periplasm]
   Genes: tsx

40. deoxycytidine transport via diffusion (extracellular to periplasm)
   Deoxycytidine [periplasm] => Deoxycytidine [extracellular space]
   Genes: tsx

41. deoxyuridine transport via diffusion (extracellular to periplasm)
   Deoxyuridine [extracellular space] => Deoxyuridine [periplasm]
   Genes: tsx

42. deoxyuridine transport via diffusion (extracellular to periplasm)
   Deoxyuridine [periplasm] => Deoxyuridine [extracellular space]
   Genes: tsx

43. Guanine transport via diffusion (extracellular to periplasm)
   Guanine [extracellular space] => Guanine [periplasm]
   Genes: tsx

44. Guanine transport via diffusion (extracellular to periplasm)
   Guanine [periplasm] => Guanine [extracellular space]
   Genes: tsx

45. inosine transport via diffusion (extracellular to periplasm)
   Inosine [extracellular space] => Inosine [periplasm]
   Genes: tsx

46. inosine transport via diffusion (extracellular to periplasm)
   Inosine [periplasm] => Inosine [extracellular space]
   Genes: tsx

47. Novobiocin transport via diffusion (extracellular to periplasm)
   novobiocin [extracellular space] => novobiocin [periplasm]
   Genes: none (spontaneous)

48. Novobiocin transport via diffusion (extracellular to periplasm)
   novobiocin [periplasm] => novobiocin [extracellular space]
   Genes: none (spontaneous)

49. Novobiocin transport via TolC system
   H+ [periplasm] + novobiocin [periplasm] => H+ [cytosol] + novobiocin [extracellular space]
   Genes: (acrA and acrB and tolC) or (acrA and acrD and tolC)

50. Rifampin transport via diffusion (extracellular to periplasm)
   rifampin [extracellular space] => rifampin [periplasm]
   Genes: none (spontaneous)

51. Rifampin transport via diffusion (extracellular to periplasm)
   rifampin [periplasm] => rifampin [extracellular space]
   Genes: none (spontaneous)

52. Rifampin transport via TolC system
   H+ [periplasm] + rifampin [periplasm] => H+ [cytosol] + rifampin [extracellular space]
   Genes: (acrA and acrB and tolC) or (acrA and acrD and tolC)

53. uridine transport via diffusion (extracellular to periplasm)
   Uridine [extracellular space] => Uridine [periplasm]
   Genes: tsx

54. uridine transport via diffusion (extracellular to periplasm)
   Uridine [periplasm] => Uridine [extracellular space]
   Genes: tsx

Subsystem: Transport, Outer Membrane